One subsystem of AGORA2 Porphyromonas asaccharolytica DSM 20707, a genome-scale metabolic model of Porphyromonas asaccharolytica DSM 20707, version 2.01: 9 reactions and 5 genes.
Reactions are grouped by the subsystem they have in other AGORA2 strains.

1. glutamate racemase, EC 5.1.1.3
   D-Glutamate <=> L-glutamate  (cytoplasm)
   Genes: 879243.3.1585.peg

2. 4-aminobutyrate transaminase, EC 2.6.1.19
   4-Aminobutanoate + 2-Oxoglutarate <=> L-glutamate + Succinic semialdehyde  (cytoplasm)

3. glutamate dehydrogenase (NADP), EC 1.4.1.4
   L-glutamate + H2O + NADP+ <=> 2-Oxoglutarate + H+ + NADPH + Ammonium  (cytoplasm)
   Genes: 879243.3.1292_8.peg

4. L-Glutamate:NADP+ oxidoreductase (transaminating), EC 1.4.1.13
   2 L-glutamate + NADP+ <=> 2-Oxoglutarate + L-glutamine + H+ + NADPH  (cytoplasm)
   Genes: g.3543.peg.702 and unknown gene

5. glutamate synthase (NADH2), EC 1.4.1.13
   2-Oxoglutarate + L-glutamine + H+ + NADH => 2 L-glutamate + NAD+  (cytoplasm)
   Genes: 879243.3.1138_2.peg

6. Glutamate mutase
   L-glutamate <=> L-threo-3-Methylaspartate + H+  (cytoplasm)

7. Methylaspartase
   L-threo-3-Methylaspartate + H+ => Mesaconate + Ammonium  (cytoplasm)

8. Mesaconate hydratase
   H2O + Mesaconate <=> (S)-Citramalate  (cytoplasm)

9. glutamate synthase (NADPH), EC 1.4.1.13
   2-Oxoglutarate + L-glutamine + H+ + NADPH => 2 L-glutamate + NADP+  (cytoplasm)
   Genes: 879243.3.peg.1138

Subsystem: Glutamate metabolism